FSW8-bin-3 (celawson87/reverseEcology): Glyoxylate and dicarboxylate metabolism
Organism: an organism or community that the file does not name
4 reactions and 4 genes.
The model file names no subsystems; reactions are grouped by the subsystem or pathway that their identifiers have in BiGG, VMH, KEGG or MetaCyc, so a group may be only a fragment of its pathway.

- 2 H2O2 => 2 H2O + O2 in the cytosol. hydrogen-peroxide:hydrogen-peroxide oxidoreductase (EC 1.11.1.21, 1.11.1.6), encoded by FSW8-bin-3_CDS_2172 or FSW8-bin-3_CDS_2172.
- H2O + 10-Formyltetrahydrofolate => Formate + H+ + Tetrahydrofolate in the cytosol. 10-Formyltetrahydrofolate amidohydrolase (EC 3.5.1.10), encoded by FSW8-bin-3_CDS_2479.
- NAD + Glycine + Tetrahydrofolate <=> NADH + CO2 + NH3 + 5-10-Methylenetetrahydrofolate in the cytosol. glycine synthase (EC 1.4.4.2, 1.8.1.4, 2.1.2.10), encoded by FSW8-bin-3_CDS_1866.
- CO2 + 2-Hydroxy-3-oxoadipate <=> 2-Oxoglutarate + Glyoxalate + H+ in the cytosol. 2 oxoglutarate glyoxylate succinaldehydetransferase decarboxylating (EC 2.2.1.5), encoded by FSW8-bin-3_CDS_2204.

Genes: FSW8-bin-3_CDS_2172, FSW8-bin-3_CDS_1866, FSW8-bin-3_CDS_2479, FSW8-bin-3_CDS_2204